rhtoGEM (SysBioChalmers/workshops): Reactions with no subsystem (part 9 of 9)
Organism: Rhodotorula toruloides
1602 reactions and 323 genes.

reaction | equation | compartment | EC | gene rule | PMID
r_3529: NADPH transport, cytoplasm-ER membrane | NADPH [cytoplasm] <=> NADPH [endoplasmic reticulum membrane] | several | - | - | -
r_3531: O2 transport, cytoplasm-ER membrane | oxygen [cytoplasm] <=> oxygen [endoplasmic reticulum membrane] | several | - | - | -
r_3532: NADH transport, cytoplasm-ER membrane | NADH [cytoplasm] <=> NADH [endoplasmic reticulum membrane] | several | - | - | -
r_3533: NAD transport, cytoplasm-ER membrane | NAD [cytoplasm] <=> NAD [endoplasmic reticulum membrane] | several | - | - | -
r_3534: glycerol 3-phosphate transport, cytoplasm-ER membrane | glycerol 3-phosphate [cytoplasm] <=> glycerol 3-phosphate [endoplasmic reticulum membrane] | several | - | - | -
r_3536: diphosphate transport, cytoplasm-ER membrane | diphosphate [cytoplasm] <=> diphosphate [endoplasmic reticulum membrane] | several | - | - | -
r_3537: phosphate transport, cytoplasm-ER membrane | phosphate [cytoplasm] <=> phosphate [endoplasmic reticulum membrane] | several | - | - | -
r_3538: CTP transport, cytoplasm-ER membrane | CTP [cytoplasm] <=> CTP [endoplasmic reticulum membrane] | several | - | - | -
r_3540: CMP transport, cytoplasm-ER membrane | CMP [cytoplasm] <=> CMP [endoplasmic reticulum membrane] | several | - | - | -
r_3541: CDP-ethanolamine transport, cytoplasm-ER membrane | CDP-ethanolamine [cytoplasm] <=> CDP-ethanolamine [endoplasmic reticulum membrane] | several | - | - | -
r_3542: CDP-choline transport, cytoplasm-ER membrane | CDP-choline [cytoplasm] <=> CDP-choline [endoplasmic reticulum membrane] | several | - | - | -
r_3543: ATP transport, cytoplasm-ER membrane | ATP [cytoplasm] <=> ATP [endoplasmic reticulum membrane] | several | - | - | -
r_3544: AMP transport, cytoplasm-ER membrane | AMP [cytoplasm] <=> AMP [endoplasmic reticulum membrane] | several | - | - | -
r_3575: lauroyl-CoA transport, cytoplasm-lipid particle | lauroyl-CoA [cytoplasm] <=> lauroyl-CoA [lipid particle] | several | - | - | -
r_3576: myristoyl-CoA transport, cytoplasm-lipid particle | myristoyl-CoA [cytoplasm] <=> myristoyl-CoA [lipid particle] | several | - | - | -
r_3578: palmitoleoyl-CoA transport, cytoplasm-lipid particle | palmitoleoyl-CoA(4-) [cytoplasm] <=> palmitoleoyl-CoA(4-) [lipid particle] | several | - | - | -
r_3581: glycerol 3-phosphate transport, cytoplasm-lipid particle | glycerol 3-phosphate [cytoplasm] <=> glycerol 3-phosphate [lipid particle] | several | - | - | -
r_3583: NADPH transport, cytoplasm-lipid particle | NADPH [cytoplasm] <=> NADPH [lipid particle] | several | - | - | -
r_3585: ATP transport, cytoplasm-lipid particle | ATP [cytoplasm] <=> ATP [lipid particle] | several | - | - | -
r_3586: AMP transport, cytoplasm-lipid particle | AMP [cytoplasm] <=> AMP [lipid particle] | several | - | - | -
r_3587: diphosphate transport, cytoplasm-lipid particle | diphosphate [cytoplasm] <=> diphosphate [lipid particle] | several | - | - | -
r_3596: H2O transport, cytoplasm-lipid particle | H2O [cytoplasm] <=> H2O [lipid particle] | several | - | - | -
r_3598: docosanoyl-CoA transport, lipid particle-cytoplasm | docosanoyl-CoA [lipid particle] <=> docosanoyl-CoA [cytoplasm] | several | - | - | -
r_3522: docosanoyl-CoA transport, cytoplasm-ER membrane | docosanoyl-CoA [cytoplasm] <=> docosanoyl-CoA [endoplasmic reticulum membrane] | several | - | - | -
r_3613: docosanoyl-CoA transport, cell envelope-cytoplasm | docosanoyl-CoA [cell envelope] <=> docosanoyl-CoA [cytoplasm] | several | - | - | -
r_3599: tetracosanoyl-CoA transport, lipid particle-cytoplasm | tetracosanoyl-CoA [lipid particle] <=> tetracosanoyl-CoA [cytoplasm] | several | - | - | -
r_2063: tetracosanoyl-CoA transport | tetracosanoyl-CoA [cytoplasm] <=> tetracosanoyl-CoA [endoplasmic reticulum] | several | - | - | -
r_3523: tetracosanoyl-CoA transport, cytoplasm-ER membrane | tetracosanoyl-CoA [cytoplasm] <=> tetracosanoyl-CoA [endoplasmic reticulum membrane] | several | - | - | -
r_3614: tetracosanoyl-CoA transport, cell envelope-cytoplasm | tetracosanoyl-CoA [cell envelope] <=> tetracosanoyl-CoA [cytoplasm] | several | - | - | -
r_3600: hexacosanoyl-CoA transport, lipid particle-cytoplasm | hexacosanoyl-CoA [lipid particle] <=> hexacosanoyl-CoA [cytoplasm] | several | - | - | -
r_1833: hexacosanoyl-CoA transport | hexacosanoyl-CoA [cytoplasm] <=> hexacosanoyl-CoA [endoplasmic reticulum] | several | - | - | -
r_3524: hexacosanoyl-CoA transport, cytoplasm-ER membrane | hexacosanoyl-CoA [cytoplasm] <=> hexacosanoyl-CoA [endoplasmic reticulum membrane] | several | - | - | -
r_3615: hexacosanoyl-CoA transport, cell envelope-cytoplasm | hexacosanoyl-CoA [cell envelope] <=> hexacosanoyl-CoA [cytoplasm] | several | - | - | -
r_3601: ATP transport, cytoplasm-cell envelope | ATP [cytoplasm] <=> ATP [cell envelope] | several | - | - | -
r_3602: ADP transport, cytoplasm-cell envelope | ADP [cytoplasm] <=> ADP [cell envelope] | several | - | - | -
r_3603: H+ transport, cytoplasm-cell envelope | H+ [cytoplasm] <=> H+ [cell envelope] | several | - | - | -
r_3604: H2O transport, cytoplasm-cell envelope | H2O [cytoplasm] <=> H2O [cell envelope] | several | - | - | -
r_3605: phosphate transport, cytoplasm-cell envelope | phosphate [cytoplasm] <=> phosphate [cell envelope] | several | - | - | -
r_3612: icosanoyl-CoA transport, cell envelope-cytoplasm | icosanoyl-CoA [cell envelope] <=> icosanoyl-CoA [cytoplasm] | several | - | - | -
r_3521: icosanoyl-CoA transport, cytoplasm-ER membrane | icosanoyl-CoA [cytoplasm] <=> icosanoyl-CoA [endoplasmic reticulum membrane] | several | - | - | -
r_3648: H2O transport, cytoplasm-vacuolar membrane | H2O [cytoplasm] <=> H2O [vacuolar membrane] | several | - | - | -
r_3649: phosphate transport, cytoplasm-vacuolar membrane | phosphate [cytoplasm] <=> phosphate [vacuolar membrane] | several | - | - | -
r_3650: H+ transport, cytoplasm-vacuolar membrane | H+ [cytoplasm] <=> H+ [vacuolar membrane] | several | - | - | -
r_3651: ATP transport, cytoplasm-vacuolar membrane | ATP [cytoplasm] <=> ATP [vacuolar membrane] | several | - | - | -
r_3652: ADP transport, cytoplasm-vacuolar membrane | ADP [cytoplasm] <=> ADP [vacuolar membrane] | several | - | - | -
r_3653: carbon dioxide transport, cytoplasm-vacuolar membrane | carbon dioxide [cytoplasm] <=> carbon dioxide [vacuolar membrane] | several | - | - | -
r_3662: H2O transport, cytoplasm-Golgi membrane | H2O [cytoplasm] <=> H2O [Golgi membrane] | several | - | - | -
r_3663: phosphate transport, cytoplasm-Golgi membrane | phosphate [cytoplasm] <=> phosphate [Golgi membrane] | several | - | - | -
r_3664: H+ transport, cytoplasm-Golgi membrane | H+ [cytoplasm] <=> H+ [Golgi membrane] | several | - | - | -
r_3665: carbon dioxide transport, cytoplasm-Golgi membrane | carbon dioxide [cytoplasm] <=> carbon dioxide [Golgi membrane] | several | - | - | -
r_3666: ATP transport, cytoplasm-Golgi membrane | ATP [cytoplasm] <=> ATP [Golgi membrane] | several | - | - | -
r_3667: ADP transport, cytoplasm-Golgi membrane | ADP [cytoplasm] <=> ADP [Golgi membrane] | several | - | - | -
r_3668: H2O transport, cytoplasm-mitochondrial membrane | H2O [cytoplasm] <=> H2O [mitochondrial membrane] | several | - | - | -
r_3669: carbon dioxide transport, cytoplasm-mitochondrial membrane | carbon dioxide [cytoplasm] <=> carbon dioxide [mitochondrial membrane] | several | - | - | -
r_3670: palmitoleoyl-CoA transport, cytoplasm-mitochondrial membrane | palmitoleoyl-CoA(4-) [cytoplasm] <=> palmitoleoyl-CoA(4-) [mitochondrial membrane] | several | - | - | -
r_3671: oleoyl-CoA transport, cytoplasm-mitochondrial membrane | oleoyl-CoA [cytoplasm] <=> oleoyl-CoA [mitochondrial membrane] | several | - | - | -
r_2817: lysoPC acyltransferase (1-18:0, 2-18:1), mitochondrial membrane | 1-acylglycerophosphocholine (18:0) + oleoyl-CoA => phosphatidylcholine (1-18:0, 2-18:1) + coenzyme A | mitochondrial membrane | - | - | -
r_3680: coenzyme A transport, mitochondrial membrane-cytoplasm | coenzyme A [mitochondrial membrane] <=> coenzyme A [cytoplasm] | several | - | - | -
r_3721: ergosteryl palmitoleate transport, ER membrane-lipid particle | ergosteryl palmitoleate [endoplasmic reticulum membrane] <=> ergosteryl palmitoleate [lipid particle] | several | - | - | -
r_3722: ergosteryl oleate transport, ER membrane-lipid particle | ergosteryl oleate [endoplasmic reticulum membrane] <=> ergosteryl oleate [lipid particle] | several | - | - | -
r_3723: episteryl palmitoleate transport, ER membrane-lipid particle | episteryl palmitoleate [endoplasmic reticulum membrane] <=> episteryl palmitoleate [lipid particle] | several | - | - | -
r_3254: episteryl ester hydrolase (16:1), lipid particle | H2O + episteryl palmitoleate => H+ + palmitoleate + episterol | lipid particle | 3.1.1.13 | RHTO_01062 | -
r_3724: episteryl oleate transport, ER membrane-lipid particle | episteryl oleate [endoplasmic reticulum membrane] <=> episteryl oleate [lipid particle] | several | - | - | -
r_3255: episteryl ester hydrolase (18:1), lipid particle | H2O + episteryl oleate => H+ + oleate + episterol | lipid particle | 3.1.1.13 | RHTO_01062 | -
r_3725: fecosteryl palmitoleate transport, ER membrane-lipid particle | fecosteryl palmitoleate [endoplasmic reticulum membrane] <=> fecosteryl palmitoleate [lipid particle] | several | - | - | -
r_3256: fecosteryl ester hydrolase (16:1), lipid particle | H2O + fecosteryl palmitoleate => fecosterol + H+ + palmitoleate | lipid particle | 3.1.1.13 | RHTO_01062 | -
r_3726: fecosteryl oleate transport, ER membrane-lipid particle | fecosteryl oleate [endoplasmic reticulum membrane] <=> fecosteryl oleate [lipid particle] | several | - | - | -
r_3257: fecosteryl ester hydrolase (18:1), lipid particle | H2O + fecosteryl oleate => fecosterol + H+ + oleate | lipid particle | 3.1.1.13 | RHTO_01062 | -
r_3727: lanosteryl palmitoleate transport, ER membrane-lipid particle | lanosteryl palmitoleate [endoplasmic reticulum membrane] <=> lanosteryl palmitoleate [lipid particle] | several | - | - | -
r_3258: lanosteryl ester hydrolase (16:1), lipid particle | H2O + lanosteryl palmitoleate => H+ + palmitoleate + lanosterol | lipid particle | 3.1.1.13 | RHTO_01062 | -
r_3728: lanosteryl oleate transport, ER membrane-lipid particle | lanosteryl oleate [endoplasmic reticulum membrane] <=> lanosteryl oleate [lipid particle] | several | - | - | -
r_3259: lanosteryl ester hydrolase (18:1), lipid particle | H2O + lanosteryl oleate => H+ + oleate + lanosterol | lipid particle | 3.1.1.13 | RHTO_01062 | -
r_3729: zymosteryl palmitoleate transport, ER membrane-lipid particle | zymosteryl palmitoleate [endoplasmic reticulum membrane] <=> zymosteryl palmitoleate [lipid particle] | several | - | - | -
r_3260: zymosteryl ester hydrolase (16:1), lipid particle | H2O + zymosteryl palmitoleate => H+ + zymosterol + palmitoleate | lipid particle | 3.1.1.13 | RHTO_01062 | -
r_3730: zymosteryl oleate transport, ER membrane-lipid particle | zymosteryl oleate [endoplasmic reticulum membrane] <=> zymosteryl oleate [lipid particle] | several | - | - | -
r_3261: zymosteryl ester hydrolase (18:1), lipid particle | H2O + zymosteryl oleate => H+ + zymosterol + oleate | lipid particle | 3.1.1.13 | RHTO_01062 | -
r_3902: cerotic acid transport, cell envelope-ER membrane | cerotic acid [cell envelope] <=> cerotic acid [endoplasmic reticulum membrane] | several | - | - | -
r_3684: cerotic acid transport, ER membrane-lipid particle | cerotic acid [endoplasmic reticulum membrane] <=> cerotic acid [lipid particle] | several | - | - | -
r_3938: cerotic acid transport, ER membrane-ER | cerotic acid [endoplasmic reticulum membrane] <=> cerotic acid [endoplasmic reticulum] | several | - | - | -
r_3927: zymosteryl palmitoleate transport, ER membrane-cell envelope | zymosteryl palmitoleate [endoplasmic reticulum membrane] <=> zymosteryl palmitoleate [cell envelope] | several | - | - | -
r_3262: zymosteryl ester hydrolase (16:1), cell envelope | H2O + zymosteryl palmitoleate => H+ + zymosterol + palmitoleate | cell envelope | 3.1.1.13 | RHTO_01062 | -
r_3928: zymosteryl oleate transport, ER membrane-cell envelope | zymosteryl oleate [endoplasmic reticulum membrane] <=> zymosteryl oleate [cell envelope] | several | - | - | -
r_3263: zymosteryl ester hydrolase (18:1), cell envelope | H2O + zymosteryl oleate => H+ + zymosterol + oleate | cell envelope | 3.1.1.13 | RHTO_01062 | -
r_3940: phosphate transport, ER-ER membrane | phosphate [endoplasmic reticulum] => phosphate [endoplasmic reticulum membrane] | several | - | - | -
r_3957: H+ transport, mitochondrion-mitochondrial membrane | H+ [mitochondrion] <=> H+ [mitochondrial membrane] | several | - | - | -
r_3959: CMP transport, mitochondrion-mitochondrial membrane | CMP [mitochondrion] <=> CMP [mitochondrial membrane] | several | - | - | -
r_3961: phosphate transport, mitochondrion-mitochondrial membrane | phosphate [mitochondrion] <=> phosphate [mitochondrial membrane] | several | - | - | -
r_3962: diphosphate transport, mitochondrion-mitochondrial membrane | diphosphate [mitochondrion] <=> diphosphate [mitochondrial membrane] | several | - | - | -
r_4046: non-growth associated maintenance reaction | ATP + H2O => ADP + H+ + phosphate | cytoplasm | - | - | -
r_4047: protein pseudoreaction | 0.2637 Ala-tRNA(Ala) + 0.16785 Arg-tRNA(Arg) + 0.06194 Asn-tRNA(Asn) + 0.13504 Asp-tRNA(Asp) + 0.024008 Cys-tRNA(Cys) + 0.088752 Gln-tRNA(Gln) + 0.15698 Glu-tRNA(Glu) + 0.17539 Gly-tRNA(Gly) + 0.054167 His-tRNA(His) + 0.087117 Ile-tRNA(Ile) + 0.22803 Leu-tRNA(Leu) + 0.10757 Lys-tRNA(Lys) + 0.041001 Met-tRNA(Met) + 0.082446 Phe-tRNA(Phe) + 0.17682 Pro-tRNA(Pro) + 0.22318 Ser-tRNA(Ser) + 0.14034 Thr-tRNA(Thr) + 0.031622 Trp-tRNA(Trp) + 0.05519 Tyr-tRNA(Tyr) + 0.15206 Val-tRNA(Val) => 0.2637 tRNA(Ala) + 0.16785 tRNA(Arg) + 0.06194 tRNA(Asn) + 0.13504 tRNA(Asp) + 0.024008 tRNA(Cys) + 0.088752 tRNA(Gln) + 0.15698 tRNA(Glu) + 0.17539 tRNA(Gly) + 0.054167 tRNA(His) + 0.087117 tRNA(Ile) + 0.22803 tRNA(Leu) + 0.10757 tRNA(Lys) + 0.041001 tRNA(Met) + 0.082446 tRNA(Phe) + 0.17682 tRNA(Pro) + 0.22318 tRNA(Ser) + 0.14034 tRNA(Thr) + 0.031622 tRNA(Trp) + 0.05519 tRNA(Tyr) + 0.15206 tRNA(Val) + protein | cytoplasm | - | - | -
r_4239: L-arginyl-tRNA(Arg):protein arginyltransferase | Arg-tRNA(Arg) + Protein <=> H+ + tRNA(Arg) + L-Arginyl-protein | cytoplasm | 2.3.2.8 | RHTO_04920 | -
r_4219: D-aminoacyl-tRNA deacylase (DTD) (EC 3.1.1.96) (D-tyrosyl-tRNA(Tyr) deacylase) (Gly-tRNA(Ala) deacylase) (EC 3.1.1.-) | H2O + D-tyrosyl-tRNA(Tyr) <=> H+ + tRNA(Tyr) + D-tyrosine | cytoplasm | 3.1.1.-, 3.1.1.96 | RHTO_05018 | -
r_4152: Cytochrome c apocytochrome-c-lyase | Cytochrome c <=> ferroheme b + Apocytochrome c | mitochondrion | 4.4.1.-, 4.4.1.17 | RHTO_02286 or RHTO_07696 | -
r_4153: (R)-Acetoin:NAD+ oxidoreductase | (R)-acetoin + NAD <=> H+ + NADH + diacetyl | cytoplasm | 1.1.1.303 | RHTO_04102 | -
r_4154: Probable diacetyl reductase [(R)-acetoin forming] 2 (EC 1.1.1.303) | NAD [nucleus] + (R)-acetoin [nucleus] <=> H+ [cytoplasm] + diacetyl [nucleus] + NADH [nucleus] | several | 1.1.1.303 | RHTO_04102 | -
r_4155: Glutamyl-tRNA(Gln) amidotransferase subunit B, mitochondrial (Glu-AdT subunit B) (EC 6.3.5.-) (Cytochrome c oxidase assembly factor PET112) | ATP + H2O + L-glutamyl-tRNA(Gln) + L-glutamine => ADP + 2 H+ + L-glutamate + phosphate + Gln-tRNA(Gln) | mitochondrion | 6.3.5.- | RHTO_01573 | -
r_4160: ADP-ribose pyrophosphatase (EC 3.6.1.13) (ADP-ribose diphosphatase) (ADP-ribose phosphohydrolase) (Adenosine diphosphoribose pyrophosphatase) (ADPR-PPase) | H2O + ADP-ribose <=> AMP + 2 H+ + D-ribofuranose 5-phosphate | cytoplasm | 3.6.1.13 | RHTO_02512 | -
r_4165: Glucosidase 2 subunit alpha (EC 3.2.1.84) (Alpha-glucosidase II subunit alpha) (Glucosidase II subunit alpha) (Reversal of TOR2 lethality protein 2) | H2O + G00171 <=> D-glucose + G00010 | endoplasmic reticulum | 3.2.1.84 | RHTO_06958 | -
r_4166: Glucosidase 2 subunit alpha (EC 3.2.1.84) (Alpha-glucosidase II subunit alpha) (Glucosidase II subunit alpha) (Reversal of TOR2 lethality protein 2) | H2O + G00010 <=> D-glucose + G00011 | endoplasmic reticulum | 3.2.1.84 | RHTO_06958 | -
r_4271: Endoplasmic reticulum mannosyl-oligosaccharide 1,2-alpha-mannosidase (EC 3.2.1.113) (ER alpha-1,2-mannosidase) (Man(9)-alpha-mannosidase) | 4 H2O + G00011 <=> G00012 + 4 D-mannose | endoplasmic reticulum | 3.2.1.-, 3.2.1.113 | RHTO_00429 | -
r_4272: alpha 1,2-mannosyloligosaccharide alpha-D-mannohydrolase | H2O + G00011 <=> G10694 + D-mannose | endoplasmic reticulum | 3.2.1.-, 3.2.1.113 | RHTO_00429 | -
r_4169: Probable metabolite transport protein YBR241C | D-galactose [cytoplasm] <=> D-galactose [vacuole] | several | - | RHTO_00074 or RHTO_00839 | -
r_4174: Probable ATP-dependent permease | cholesterol [endoplasmic reticulum] <=> cholesterol [endoplasmic reticulum membrane] | several | - | RHTO_00266 or RHTO_01377 or RHTO_07037 | -
r_4175: Putative aryl-alcohol dehydrogenase AAD3 (EC 1.1.1.-) | NAD + 3-chlorobenzyl alcohol <=> H+ + NADH + 3-chlorobenzaldehyde | cytoplasm | 1.1.1.- | RHTO_03075 or RHTO_05962 | -
r_4176: Putative aryl-alcohol dehydrogenase AAD3 (EC 1.1.1.-) | NAD + 3-hydroxybenzyl alcohol <=> H+ + NADH + 3-hydroxybenzaldehyde | cytoplasm | 1.1.1.- | RHTO_03075 or RHTO_05962 | -
r_4177: Putative aryl-alcohol dehydrogenase AAD3 (EC 1.1.1.-) | NAD + 3-methylbenzyl alcohol <=> H+ + NADH + 3-methylbenzaldehyde | cytoplasm | 1.1.1.- | RHTO_03075 or RHTO_05962 | -
r_4178: Putative aryl-alcohol dehydrogenase AAD3 (EC 1.1.1.-) | NAD + 4-isopropylbenzyl alcohol <=> H+ + NADH + p-cumic aldehyde | cytoplasm | 1.1.1.- | RHTO_03075 or RHTO_05962 | -
r_4179: Putative aryl-alcohol dehydrogenase AAD3 (EC 1.1.1.-) | NAD + 4-methylbenzyl alcohol <=> H+ + NADH + 4-methylbenzaldehyde | cytoplasm | 1.1.1.- | RHTO_03075 or RHTO_05962 | -
r_4180: Benzyl alcohol:NAD+ oxidoreductase | NAD + benzyl alcohol <=> H+ + NADH + benzaldehyde | cytoplasm | 1.1.1.- | RHTO_03075 or RHTO_05962 | -
r_4181: Manganese-transporting ATPase 1 (EC 3.6.3.-) | ATP [cytoplasm] + H2O [cytoplasm] + Mn(2+) [cytoplasm] <=> ADP [cytoplasm] + H+ [cytoplasm] + phosphate [cytoplasm] + Mn(2+) [endoplasmic reticulum] | several | 3.6.3.- | RHTO_07284 | -
r_4190: superoxide:superoxide oxidoreductase | 2 H+ + 2 superoxide <=> hydrogen peroxide + oxygen | mitochondrion | 1.15.1.1 | RHTO_00206 | -
r_4193: S-Adenosyl-L-methionine:histone-L-lysine N6-methyltransferase | S-adenosyl-L-methionine + L-lysine-[histone] <=> H+ + S-adenosyl-L-homocysteine + N6-methyl-L-lysine-[histone] | nucleus | 2.1.1.43 | RHTO_03333 or RHTO_06808 or RHTO_07968 | -
r_4195: Zinc transporter YKE4 | Zn(2+) [mitochondrion] <=> Zn(2+) [vacuole] | several | - | RHTO_01536 or RHTO_06491 | -
r_4196: NADH:ferricytochrome-b5 oxidoreductase | NADH + 2 Ferricytochrome b5 <=> H+ + NAD + 2 Ferrocytochrome b5 | endoplasmic reticulum | 1.6.2.2 | RHTO_06231 or RHTO_06455 | -
r_4197: NADH-cytochrome b5 reductase 1 (EC 1.6.2.2) (Microsomal cytochrome b reductase) (P35) | NADH + 2 Ferricytochrome b5 <=> H+ + NAD + 2 Ferrocytochrome b5 | mitochondrion | 1.6.2.2 | RHTO_06231 or RHTO_06455 | -
r_4199: Glutathione S-transferase 1 (EC 2.5.1.18) (GST-I) | RX + glutathione <=> HX + R-S-glutathione | endoplasmic reticulum | 2.5.1.18 | RHTO_00450 | -
r_4206: threo-3-hydroxy-L-aspartate ammonia-lyase | Threo-3-hydroxy-L-aspartate <=> ammonium + oxaloacetate | cytoplasm | 4.3.1.16 | RHTO_06004 | -
r_1239: oxaloacetate transport | H+ [cytoplasm] + oxaloacetate [cytoplasm] => H+ [mitochondrion] + oxaloacetate [mitochondrion] | several | - | RHTO_00349 | -
r_1988: oxaloacetate transport | oxaloacetate [cytoplasm] <=> oxaloacetate [extracellular] | several | - | - | -
r_4185: oxaloacetate carboxy-lyase (pyruvate-forming) | H+ + oxaloacetate => carbon dioxide + pyruvate | cytoplasm | 4.1.3.17, 4.1.1.3 | RHTO_03212 | -
r_4207: Glutathione S-transferase omega-like 2 (EC 2.5.1.18) (Extracellular mutant protein 4) (Glutathione-dependent dehydroascorbate reductase) (EC 1.8.5.1) | RX + glutathione <=> HX + R-S-glutathione | peroxisome | 2.5.1.18 | RHTO_00710 | -
r_4209: Glutathione S-transferase omega-like 2 (EC 2.5.1.18) (Extracellular mutant protein 4) (Glutathione-dependent dehydroascorbate reductase) (EC 1.8.5.1) | 2 glutathione + dehydroascorbate <=> glutathione disulfide + ascorbate | peroxisome | 1.8.5.1, 2.5.1.18 | RHTO_00710 | -
r_4220: 4-nitrophenyl phosphate phosphohydrolase | H2O + 4-nitrophenyl phosphate <=> H+ + phosphate + 4-nitrophenol | cytoplasm | 3.1.3.41 | RHTO_00841 | -
r_4222: ATP:alpha-D-galactose 1-phosphotransferase | ATP + alpha-D-Galactose => ADP + alpha-D-galactose 1-phosphate + H+ | cytoplasm | - | RHTO_05737 | -
r_4223: 3-Hydroxy-2-methylpropanoyl-CoA hydrolase | H2O + 3-hydroxy-2-methylpropanoyl-CoA <=> coenzyme A + H+ + 3-hydroxy-2-methylpropanoate | mitochondrion | 3.1.2.4 | RHTO_06842 | -
r_4224: Sodium transport ATPase 5 (EC 3.6.3.7) | ATP [cytoplasm] + H2O [cytoplasm] + sodium [cytoplasm] => ADP [cytoplasm] + H+ [cytoplasm] + phosphate [cytoplasm] + sodium [extracellular] | several | 3.6.3.7 | RHTO_03868 | -
r_4225: Broad-range acid phosphatase DET1 (EC 3.1.3.-) (Decreased ergosterol transport protein 1) | ATP [cytoplasm] + H2O [cytoplasm] + sterols [extracellular] <=> ADP [cytoplasm] + H+ [cytoplasm] + phosphate [cytoplasm] + sterols [cytoplasm] | several | 3.1.3.- | RHTO_00266 or RHTO_01377 or RHTO_04120 | -
r_4232: ATP:D-Gluconate 6-phosphotransferase | ATP + D-gluconate => 6-phospho-D-gluconate + ADP + H+ | cytoplasm | 2.7.1.12 | RHTO_02661 | -
r_4237: Calcium-transporting ATPase 2 (EC 3.6.3.8) (Vacuolar Ca(2+)-ATPase) | H2O [vacuole] + Ca(2+) [cytoplasm] + ATP [vacuole] => H+ [vacuole] + phosphate [vacuole] + Ca(2+) [vacuole] + ADP [vacuole] | several | 3.6.3.8 | RHTO_01994 | -
r_4238: Calcium-transporting ATPase 2 (EC 3.6.3.8) (Vacuolar Ca(2+)-ATPase) | H2O [cytoplasm] + Ca(2+) [cytoplasm] + ATP [vacuole] => H+ [vacuole] + phosphate [vacuole] + Ca(2+) [vacuole] + ADP [vacuole] | several | 3.6.3.8 | RHTO_04826 | -
r_4240: Dolichyl-diphosphooligosaccharide--protein glycosyltransferase subunit STT3 (Oligosaccharyl transferase subunit STT3) (EC 2.4.99.18) | Protein asparagine + G00008 <=> H+ + Dolichyl diphosphate + G00009 | endoplasmic reticulum | 2.4.99.18 | RHTO_02269 | -
r_4243: Alpha-1,3/1,6-mannosyltransferase ALG2 (EC 2.4.1.132) (EC 2.4.1.257) (Asparagine-linked glycosylation protein 2) (GDP-Man:Man(1)GlcNAc(2)-PP-Dol alpha-1,3-mannosyltransferase) (GDP-Man:Man(1)GlcNAc(2)-PP-dolichol mannosyltransferase) (GDP-Man:Man(2)GlcNAc(2)-PP-Dol alpha-1,6-mannosyltransferase) | GDP-alpha-D-mannose + G00003 <=> H+ + GDP + G00004 | endoplasmic reticulum | 2.4.1.132, 2.4.1.257 | RHTO_02687 | -
r_4244: GDP-D-mannose:D-Man-alpha-(1->3)-D-Man-beta-(1->4)-D-GlcNAc-beta-(1->4)-D-GlcNAc-diphosphodolichol alpha-6-mannosyltransferase | GDP-alpha-D-mannose + G00004 <=> H+ + GDP + G00005 | endoplasmic reticulum | 2.4.1.132, 2.4.1.257 | RHTO_02687 | -
r_4245: 2-O-(6-phospho-alpha-D-mannosyl)-D-glycerate 6-phosphomannohydrolase | H2O + 2-O-(6-phospho-alpha-D-mannosyl)-D-glycerate => D-mannose 6-phosphate + D-Glycerate | vacuole | 3.2.1.24 | RHTO_00613 | -
r_4246: Alpha-mannosidase (EC 3.2.1.24) (Alpha-D-mannoside mannohydrolase) | H2O + alpha-D-mannoside => alpha-D-mannopyranose + non glycosylated sugar acceptor | vacuole | 3.2.1.24 | RHTO_00613 | -
r_4249: O3-acetyl-L-serine:hydrogen-sulfide 2-amino-2-carboxyethyltransferase; O3-acetyl-L-serine acetate-lyase (adding hydrogen sulfide) | O-acetyl-L-serine + hydrogen sulfide <=> acetate + L-cysteine | mitochondrion | 2.5.1.47 | RHTO_06113 or RHTO_06139 | -
r_4173: L-cysteine:sulfur-acceptor sulfurtransferase | (sulfur carrier)-H + L-cysteine <=> L-alanine + (sulfur carrier)-SH | mitochondrion | 2.8.1.7 | RHTO_01735 | -
r_1874: L-alanine transport | L-alanine [mitochondrion] => L-alanine [cytoplasm] | several | - | - | -
r_4254: nitric oxide, NADPH2:oxygen oxidoreductase | NADH + 2 oxygen + 2 nitric oxide => H+ + NAD + 2 nitrate | cytoplasm | 1.14.12.17 | RHTO_04872 | -
r_4255: Flavohemoprotein (EC 1.14.12.17) (Flavohemoglobin) (Hemoglobin-like protein) (Nitric oxide dioxygenase) (NO oxygenase) (NOD) | NADPH + 2 oxygen + 2 nitric oxide => H+ + NADP(+) + 2 nitrate | cytoplasm | 1.14.12.17 | RHTO_04872 | -
r_4256: Putative lipoate-protein ligase A (EC 6.3.1.20) (Altered inheritance rate of mitochondria protein 22) | ATP + H+ + (R)-Lipoate => diphosphate + Lipoyl-AMP | cytoplasm | 6.3.1.20 | RHTO_07201 | -
r_4258: [lipoyl-carrier protein]-L-lysine:lipoate ligase (AMP-forming) | ATP + (R)-Lipoate + Apoprotein => AMP + diphosphate + Protein N6-(lipoyl)lysine | cytoplasm | 6.3.1.20 | RHTO_07201 | -
r_4263: Anion/proton exchange transporter GEF1 (CLC protein GEF1) (ClC-A) (ClC-Y1) (Voltage-gated chloride channel) [Cleaved into: GEF1 N-terminal; GEF1 C-terminal] | chloride [Golgi] <=> chloride [cytoplasm] | several | - | RHTO_05428 | -
r_4265: nucleoside-triphosphate diphosphohydrolase | H2O + ribonucleoside 5'-triphosphate => diphosphate + H+ + ribonucleoside 5'-phosphate | cytoplasm | 3.6.1.9 | RHTO_07202 | -
r_4269: Inosine triphosphate pyrophosphatase (ITPase) (Inosine triphosphatase) (EC 3.6.1.9) (Hydroxylaminopurine sensitivity protein 1) (Non-canonical purine NTP pyrophosphatase) (Non-standard purine NTP pyrophosphatase) (Nucleoside-triphosphate diphosphatase) (Nucleoside-triphosphate pyrophosphatase) (NTPase) | H2O + 2'-deoxyribonucleoside 5'-triphosphate <=> diphosphate + H+ + 2'-deoxyribonucleoside 5'-phosphate | cytoplasm | 3.6.1.9 | RHTO_07202 | -
r_4278: diphthine:ammonia ligase (AMP-forming) | ammonium + ATP + Peptide diphthine => AMP + diphosphate + H+ + Peptide diphthamide | cytoplasm | 6.3.1.14 | RHTO_03687 | -
r_4282: ATP:D-fructose-6-phosphate 2-phosphotransferase | ATP + beta-D-Fructose 6-phosphate => ADP + beta-D-fructose 2,6-bisphosphate + H+ | cytoplasm | 2.7.1.105, 3.1.3.46 | RHTO_00056 | -
r_4288: alpha-D-Glucose 6-phosphate ketol-isomerase | alpha-D-Glucose 6-phosphate <=> beta-D-Glucose 6-phosphate | cytoplasm | 5.1.3.15 | RHTO_02621 | -
r_4291: D-Glyceraldehyde:NAD+ oxidoreductase | D-glyceraldehyde + H2O + NAD <=> 2 H+ + NADH + D-Glycerate | cytoplasm | 1.2.1.3 | RHTO0S_21e01882g or RHTO_05680 | -
r_4294: Indole-3-acetaldehyde:NAD+ oxidoreductase | H2O + indol-3-ylacetaldehyde + NAD => 2 H+ + indole-3-acetate + NADH | cytoplasm | 1.2.1.3 | RHTO0S_21e01882g or RHTO_05680 | -
r_1846: indole-3-acetate transport | indole-3-acetate [cytoplasm] <=> indole-3-acetate [mitochondrion] | several | - | - | -
r_4295: 2-Propyn-1-al:NAD+ oxidoreductase | H2O + NAD + 2-Propynal <=> 2 H+ + NADH + Propynoate | cytoplasm | 1.2.1.3 | RHTO0S_21e01882g or RHTO_05680 | -
r_4296: D-Glucuronolactone:NAD+ oxidoreductase | 2 H2O + NAD + D-Glucuronolactone <=> 3 H+ + NADH + D-Glucarate | cytoplasm | 1.2.1.3 | RHTO0S_21e01882g or RHTO_05680 | -
r_4297: 4-Trimethylammoniobutanal:NAD+ 1-oxidoreductase; 4-Trimethylammoniobutanal:NAD+ oxidoreductase | H2O + NAD + 4-Trimethylammoniobutanal <=> H+ + NADH + 4-Trimethylammoniobutanoate | cytoplasm | 1.2.1.3 | RHTO0S_21e01882g or RHTO_05680 | -
r_4298: (S)-Methylmalonate semialdehyde:NAD+ oxidoreductase | H2O + NAD + (S)-Methylmalonate semialdehyde <=> 2 H+ + NADH + Methylmalonate | cytoplasm | 1.2.1.3 | RHTO0S_21e01882g or RHTO_05680 | -
r_4299: Imidazole acetaldehyde:NAD+ oxidoreductase | H2O + NAD + Imidazole-4-acetaldehyde <=> H+ + NADH + Imidazole-4-acetate | cytoplasm | 1.2.1.3 | RHTO0S_21e01882g or RHTO_05680 | -
r_4300: 3alpha,7alpha-Dihydroxy-5beta-cholestan-26-al:NAD+ oxidoreductase | H2O + NAD + 3alpha,7alpha-Dihydroxy-5beta-cholestan-26-al <=> 2 H+ + NADH + 3alpha,7alpha-Dihydroxy-5beta-cholestanate | cytoplasm | 1.2.1.3 | RHTO0S_21e01882g or RHTO_05680 | -
r_4301: 5-Hydroxyindoleacetaldehyde:NAD+ oxidoreductase | H2O + NAD + 5-Hydroxyindoleacetaldehyde <=> H+ + NADH + 5-Hydroxyindoleacetate | cytoplasm | 1.2.1.3 | RHTO0S_21e01882g or RHTO_05680 | -
r_4302: N4-Acetylaminobutanal:NAD+ oxidoreductase | H2O + NAD + N4-Acetylaminobutanal <=> 2 H+ + NADH + 4-Acetamidobutanoate | cytoplasm | 1.2.1.3 | RHTO0S_21e01882g or RHTO_05680 | -
r_4303: Fatty aldehyde dehydrogenase HFD1 (EC 1.2.1.3) | H2O + trans-3-Chloroallyl aldehyde <=> 2 H+ + trans-3-Chloroacrylic acid | cytoplasm | 1.2.1.3 | RHTO0S_21e01882g or RHTO_05680 | -
r_4304: Fatty aldehyde dehydrogenase HFD1 (EC 1.2.1.3) | H2O + cis-3-Chloroallyl aldehyde <=> 2 H+ + cis-3-Chloroacrylic acid | cytoplasm | 1.2.1.3 | RHTO0S_21e01882g or RHTO_05680 | -
r_4305: Chloroacetaldehyde:NAD+ oxidoreductase | H2O + NAD + Chloroacetaldehyde <=> H+ + NADH + Chloroacetic acid | cytoplasm | 1.2.1.3 | RHTO0S_21e01882g or RHTO_05680 | -
r_4306: Aldehyde:NAD+ oxidoreductase | H2O + NAD + Perillyl aldehyde <=> H+ + NADH + Perillic acid | cytoplasm | 1.2.1.3 | RHTO0S_21e01882g or RHTO_05680 | -
r_4307: farnesal:NAD+ oxidoreductase | H2O + NAD + 2-trans,6-trans-Farnesal <=> H+ + NADH + Farnesoic acid | cytoplasm | 1.2.1.3 | RHTO0S_21e01882g or RHTO_05680 | -
r_4308: Probable phospholipid-transporting ATPase DNF3 (EC 3.6.3.1) (Aminophospholipid translocase) (APT) (Phospholipid translocase) (PLT) | H2O [endoplasmic reticulum membrane] + ATP [endoplasmic reticulum membrane] + phospholipid [endoplasmic reticulum membrane] => H+ [endoplasmic reticulum membrane] + phosphate [endoplasmic reticulum membrane] + phospholipid [Golgi membrane] + ADP [endoplasmic reticulum membrane] | several | 3.6.3.1 | RHTO_03050 or RHTO_05083 | -
r_4315: Glycolate:NAD+ oxidoreductase | NAD + glycolate <=> glyoxylate + H+ + NADH | cytoplasm | 1.1.1.26 | RHTO_05831 | -
r_1816: glyoxylate transport | glyoxylate [cytoplasm] <=> glyoxylate [extracellular] | several | - | - | -
r_1817: glyoxylate transport | glyoxylate [cytoplasm] <=> glyoxylate [peroxisome] | several | - | - | -
r_4317: sucrose glucohydrolase | H2O + sucrose <=> D-fructose + D-glucose | cytoplasm | 3.2.1.10 | RHTO_00229 | -
r_4168: Probable metabolite transport protein YBR241C | D-fructose [cytoplasm] <=> D-fructose [vacuole] | several | - | RHTO_00074 or RHTO_00839 | -
r_1805: glucose transport, vacuolar | D-glucose [cytoplasm] <=> D-glucose [vacuole] | several | - | RHTO_00074 or RHTO_00839 | -
r_4318: Isomaltose 6-alpha-D-glucanohydrolase | H2O + Isomaltose <=> D-glucose + alpha-D-Glucose | cytoplasm | 3.2.1.10 | RHTO_00229 | -
r_4319: Dextrin 6-alpha-D-glucanohydrolase | 2 H2O + Dextrin <=> 2 D-glucose | cytoplasm | 3.2.1.10 | RHTO_00229 | -
r_4338: Oligo-1,6-glucosidase IMA2 (EC 3.2.1.10) (Alpha-glucosidase) (Isomaltase 2) | H2O + Starch <=> 2 alpha-D-Glucose | cytoplasm | 3.2.1.10 | RHTO_00229 | -
r_4325: Iron sulfur cluster assembly protein 2, mitochondrial (Iron sulfur cluster scaffold protein 2) | S-sulfanyl-[L-cysteine desulfurase] + [disordered-form [Fe-S] cluster scaffold protein] => S-sulfanyl-[cysteine desulfurase]-[disordered-form scaffold protein] complex | mitochondrion | - | RHTO_06850 | -
r_4326: thiosulfate:cyanide sulfurtranserase | hydrogen cyanide + thiosulfate <=> H+ + sulphite + thiocyanate | mitochondrion | 2.8.1.1, 2.8.1.- | RHTO_05136 or RHTO_06458 | -
r_4327: Magnesium transporter MRS2, mitochondrial (RNA-splicing protein MRS2) | Mg(2+) [cytoplasm] <=> Mg(2+) [mitochondrion] | several | - | RHTO_01650 or RHTO_02485 | -
r_4333: Polyphosphate phosphohydrolase | H2O + polyphosphate <=> H+ + 2 phosphate | cytoplasm | 3.6.1.10, 3.6.1.-, 3.6.1.11 | RHTO_07023 | -
r_4334: Copper-transporting ATPase (EC 3.6.3.54) (Cu(2+)-ATPase) | ATP [cytoplasm] + H2O [cytoplasm] + Cu2(+) [cytoplasm] => ADP [cytoplasm] + H+ [cytoplasm] + phosphate [cytoplasm] + Cu2(+) [Golgi] | several | 3.6.3.54 | RHTO_02966 | -
r_4337: Iron-sulfur clusters transporter ATM1, mitochondrial | ATP [mitochondrion] + H2O [mitochondrion] + porphyrin [mitochondrion] <=> ADP [mitochondrion] + H+ [mitochondrion] + phosphate [mitochondrion] + porphyrin [cytoplasm] | several | - | RHTO_00748 or RHTO_02395 | -
t_0080: fatty acyl-CoA transport via ABC system (C18:3) | linolenoyl-CoA [cytoplasm] + ATP [cytoplasm] + H2O [cytoplasm] => linolenoyl-CoA [peroxisome] + ADP [cytoplasm] + H+ [cytoplasm] + phosphate [cytoplasm] | several | - | - | -
t_0238: fatty-acid--CoA ligase (linoleate), peroxisome | linoleate + ATP + coenzyme A => linoleoyl-CoA + AMP + diphosphate | peroxisome | - | RHTO_04941 or RHTO_04957 | -
t_0239: fatty-acid--CoA ligase (linolenate), peroxisome | linolenate + ATP + coenzyme A => linolenoyl-CoA + AMP + diphosphate | peroxisome | - | RHTO_04941 or RHTO_04957 | -
t_0260: lysoPC acyltransferase (1-18:0, 2-18:2), mitochondrial membrane | linoleoyl-CoA + 1-acylglycerophosphocholine (18:0) => phosphatidylcholine (1-18:0, 2-18:2) + coenzyme A | mitochondrial membrane | - | - | -
t_0261: lysoPC acyltransferase (1-18:0, 2-18:3), mitochondrial membrane | linolenoyl-CoA + 1-acylglycerophosphocholine (18:0) => phosphatidylcholine (1-18:0, 2-18:3) + coenzyme A | mitochondrial membrane | - | - | -
t_0634: 1-phosphatidyl-1D-myo-inositol 4,5-bisphosphate (1-16:0, 2-18:1) transport, cytoplasm-endoplasmic reticulum membrane | 1-phosphatidyl-1D-myo-inositol 4,5-bisphosphate (1-16:0, 2-18:1) [cytoplasm] <=> 1-phosphatidyl-1D-myo-inositol 4,5-bisphosphate (1-16:0, 2-18:1) [endoplasmic reticulum membrane] | several | - | - | -
t_0635: 1-phosphatidyl-1D-myo-inositol 4,5-bisphosphate (1-16:0, 2-18:2) transport, cytoplasm-endoplasmic reticulum membrane | 1-phosphatidyl-1D-myo-inositol 4,5-bisphosphate (1-16:0, 2-18:2) [cytoplasm] <=> 1-phosphatidyl-1D-myo-inositol 4,5-bisphosphate (1-16:0, 2-18:2) [endoplasmic reticulum membrane] | several | - | - | -
t_0636: 1-phosphatidyl-1D-myo-inositol 4,5-bisphosphate (1-16:0, 2-18:3) transport, cytoplasm-endoplasmic reticulum membrane | 1-phosphatidyl-1D-myo-inositol 4,5-bisphosphate (1-16:0, 2-18:3) [cytoplasm] <=> 1-phosphatidyl-1D-myo-inositol 4,5-bisphosphate (1-16:0, 2-18:3) [endoplasmic reticulum membrane] | several | - | - | -
t_0637: 1-phosphatidyl-1D-myo-inositol 4,5-bisphosphate (1-18:0, 2-18:1) transport, cytoplasm-endoplasmic reticulum membrane | 1-phosphatidyl-1D-myo-inositol 4,5-bisphosphate (1-18:0, 2-18:1) [cytoplasm] <=> 1-phosphatidyl-1D-myo-inositol 4,5-bisphosphate (1-18:0, 2-18:1) [endoplasmic reticulum membrane] | several | - | - | -
t_0638: 1-phosphatidyl-1D-myo-inositol 4,5-bisphosphate (1-18:0, 2-18:2) transport, cytoplasm-endoplasmic reticulum membrane | 1-phosphatidyl-1D-myo-inositol 4,5-bisphosphate (1-18:0, 2-18:2) [cytoplasm] <=> 1-phosphatidyl-1D-myo-inositol 4,5-bisphosphate (1-18:0, 2-18:2) [endoplasmic reticulum membrane] | several | - | - | -
t_0639: 1-phosphatidyl-1D-myo-inositol 4,5-bisphosphate (1-18:0, 2-18:3) transport, cytoplasm-endoplasmic reticulum membrane | 1-phosphatidyl-1D-myo-inositol 4,5-bisphosphate (1-18:0, 2-18:3) [cytoplasm] <=> 1-phosphatidyl-1D-myo-inositol 4,5-bisphosphate (1-18:0, 2-18:3) [endoplasmic reticulum membrane] | several | - | - | -
t_0849: linoleate [cytoplasmcell envelope] SLIME rxn | linoleate => 0.28044 C18:2 chain + 0.28145 fatty acid backbone | cytoplasm | - | - | -
t_0850: linolenate [cytoplasmcell envelope] SLIME rxn | linolenate => 0.27843 C18:3 chain + 0.27944 fatty acid backbone | cytoplasm | - | - | -
t_0857: 1-monoglyceride (16:0) [endoplasmic reticulum membrane] SLIME rxn | 1-monoglyceride (16:0) [endoplasmic reticulum membrane] => 0.3305 1-monoglyceride backbone [lipid particle] + 0.25642 C16:0 chain [cytoplasm] | several | - | - | -
t_0858: 1-monoglyceride (18:0) [endoplasmic reticulum membrane] SLIME rxn | 1-monoglyceride (18:0) [endoplasmic reticulum membrane] => 0.35856 1-monoglyceride backbone [lipid particle] + 0.28448 C18:0 chain [cytoplasm] | several | - | - | -
r_1250: putrescine excretion | putrescine [cytoplasm] => putrescine [extracellular] | several | - | RHTO_05974 | - Closed in the default model.
r_1251: putrescine transport | H+ [cytoplasm] + putrescine [extracellular] <=> H+ [extracellular] + putrescine [cytoplasm] | several | - | RHTO_00516 or RHTO_02184 or RHTO_06157 or RHTO_07644 | -
r_1252: putrescine transport | H+ [vacuole] + putrescine [cytoplasm] <=> H+ [cytoplasm] + putrescine [vacuole] | several | - | RHTO_00516 or RHTO_02184 or RHTO_06157 or RHTO_07644 | -